# Cardiolipin Biosynthesis CL(12:0/a-13:0/15:0/i-15:0) (SMP0266085, PW267879)

Organism: Mus musculus
Category: Metabolite Pathway / Metabolic
Propagated by homology from PW193389

## Reactions among these elements
1. Dihydroxyacetone phosphate + NADH => Glycerol 3-phosphate + NAD; enzyme: Glycerol-3-phosphate dehydrogenase [NAD(+)], cytoplasmic (Gpd1)
2. Lauroyl-CoA + Glycerol 3-phosphate => Coenzyme A + LysoPA(12:0/0:0); enzyme: Glycerol-3-phosphate acyltransferase (Gpam), glycerol-3-phosphate acyltransferase

## Proteins
Glycerol-3-phosphate dehydrogenase [NAD(+)], cytoplasmic (Gpd1, P13707); Glycerol-3-phosphate dehydrogenase [NAD(+)], cytoplasmic (Gpd1, Q5DTS5); 1-Acyl-sn-glycerol-3-phosphate acyltransferase epsilon (Agpat5, Q9D1E8); 1-acyl-sn-glycerol-3-phosphate acyltransferase epsilon (Agpat5, Q8CGN6); Phosphatidate cytidylyltransferase 2 (Cds2, Q99L43); Phosphatidate cytidylyltransferase 2 (Cds2, Q6NSU1); CDP-diacylglycerol--glycerol-3-phosphate 3-phosphatidyltransferase, mitochondrial (Pgs1, Q8BHF7); CDP-diacylglycerol--glycerol-3-phosphate 3-phosphatidyltransferase, mitochondrial (Pgs1, Q8R4R7); Phosphatidylglycerophosphatase and protein-tyrosine phosphatase 1 (Ptpmt1, Q66GT5); Phosphatidylglycerophosphatase and protein-tyrosine phosphatase 1 (Ptpmt1, Q9D622); Glycerol-3-phosphate acyltransferase; Cardiolipin synthase

## Genes in the diagram
Gpam, Crls1

## Metabolites
Anteisotridecanoyl-CoA; Coenzyme A; Cytidine monophosphate; Cytidine triphosphate; Dihydroxyacetone phosphate; Glycerol 3-phosphate; Hydrogen Ion; Lauroyl-CoA; LysoPA(12:0/0:0); NAD; NADH; PG(16:0/16:0); Phosphate; Pyrophosphate; Water

## Description
Cardiolipin (CL) is an important component of the inner mitochondrial membrane where it constitutes about 20% of the total lipid composition. It is essential for the optimal function of numerous enzymes that are involved in mitochondrial energy metabolism (Wikipedia). Cardiolipin biosynthesis occurs mainly in the mitochondria, but there also exists an alternative synthesis route for CDP-diacylglycerol that takes place in the endoplasmic reticulum. This second route may supplement this pathway. All membrane-localized enzymes are coloured dark green in the image. First, dihydroxyacetone phosphate (or glycerone phosphate) from glycolysis is used by the cytosolic enzyme glycerol-3-phosphate dehydrogenase [NAD(+)] to synthesize sn-glycerol 3-phosphate. Second, the mitochondrial outer membrane enzyme glycerol-3-phosphate acyltransferase esterifies an acyl-group to the sn-1 position of sn-glycerol 3-phosphate to form 1-acyl-sn-glycerol 3-phosphate (lysophosphatidic acid or LPA). Third, the enzyme 1-acyl-sn-glycerol-3-phosphate acyltransferase converts LPA into phosphatidic acid (PA or 1,2-diacyl-sn-glycerol 3-phosphate) by esterifying an acyl-group to the sn-2 position of the glycerol backbone. PA is then transferred to the inner mitochondrial membrane to continue cardiolipin synthesis. Fourth, magnesium-dependent phosphatidate cytidylyltransferase catalyzes the conversion of PA into CDP-diacylglycerol. Fifth, CDP-diacylglycerol--glycerol-3-phosphate 3-phosphatidyltransferase synthesizes phosphatidylglycerophosphate (PGP). Sixth, phosphatidylglycerophosphatase and protein-tyrosine phosphatase dephosphorylates PGP to form phosphatidylglycerol (PG). Last, cardiolipin synthase catalyzes the synthesis of cardiolipin by transferring a phosphatidyl group from a second CDP-diacylglycerol to PG. It requires a divalent metal cation cofactor.

## References
PMID 3027100, PMID 3755721, PMID 3015943, PMID 1721057, PMID 16682971, PMID 16141072